# De Novo Triacylglycerol Biosynthesis TG(22:0/20:1(11Z)/20:2(11Z,14Z)) (SMP0036207, PW037109)

Organism: Homo sapiens
Category: Metabolic

## Description
A triglyceride (TG, triacylglycerol, TAG, or triacylglyceride) is an ester derived from glycerol and three fatty acids. Triglycerides are the main constituents of body fat in humans and other animals, as well as vegetable fat. They are also present in the blood to enable the bidirectional transference of adipose fat and blood glucose from the liver, and are a major component of human skin oils. (Wikipedia) De novo biosynthesis of triglycerides is also known as the phosphatidic acid pathway, and it is mainly associated with the liver and adipose tissue. All membrane-localized enzymes are coloured dark green in the image. First, dihydroxyacetone phosphate (or glycerone phosphate) from glycolysis is used by the cytosolic enzyme glycerol-3-phosphate dehydrogenase [NAD(+)] to synthesize sn-glycerol 3-phosphate. Second, the mitochondrial outer membrane enzyme glycerol-3-phosphate acyltransferase esterifies an acyl-group to the sn-1 position of sn-glycerol 3-phosphate to form 1-acyl-sn-glycerol 3-phosphate (lysophosphatidic acid or LPA). The next three steps are localized to the endoplasmic reticulum membrane. The enzyme 1-acyl-sn-glycerol-3-phosphate acyltransferase converts LPA into phosphatidic acid (1,2-diacyl-sn-glycerol 3-phosphate) by esterifying an acyl-group to the sn-2 position of the glycerol backbone. Next, magnesium-dependent phosphatidate phosphatase catalyzes the conversion of phosphatidic acid into diacylglycerol. Last, the enzyme diacylglycerol O-acyltransferase synthesizes triacylglycerol from diacylglycerol and a fatty acyl-CoA.

## Reactions
1. NADH + Dihydroxyacetone phosphate + Hydrogen Ion => NAD + Glycerol 3-phosphate; catalyst: Glycerol-3-phosphate dehydrogenase [NAD(+)], cytoplasmic (GPD1)
2. Docosanoyl-CoA + Glycerol 3-phosphate => Coenzyme A + LPA(22:0/0:0); catalyst: Glycerol-3-phosphate acyltransferase 1, mitochondrial (GPAM)
3. Gondoyl-CoA + LPA(22:0/0:0) => Coenzyme A + PA(22:0/20:1(11Z)); catalyst: 1-acyl-sn-glycerol-3-phosphate acyltransferase alpha (AGPAT1)
4. Water + PA(22:0/20:1(11Z)) => DG(22:0/20:1(11Z)/0:0) + Phosphate; catalyst: Phosphatidate phosphatase LPIN1 (LPIN1)
5. DG(22:0/20:1(11Z)/0:0) + Eicosadienoyl-CoA => Coenzyme A + TG(22:0/20:1(11Z)/20:2(11Z,14Z)); catalyst: Diacylglycerol O-acyltransferase 1 (DGAT1)

## Linked pathways
Glycolysis via Dihydroxyacetone phosphate

## Proteins
Glycerol-3-phosphate acyltransferase 1, mitochondrial (GPAM, Q9HCL2); Glycerol-3-phosphate dehydrogenase [NAD(+)], cytoplasmic (GPD1, P21695); 1-acyl-sn-glycerol-3-phosphate acyltransferase alpha (AGPAT1, Q99943); Diacylglycerol O-acyltransferase 1 (DGAT1, O75907); Phosphatidate phosphatase LPIN1 (LPIN1, Q14693)

## Metabolites
Coenzyme A; DG(22:0/20:1(11Z)/0:0); Dihydroxyacetone phosphate; Docosanoyl-CoA; Eicosadienoyl-CoA; Glycerol 3-phosphate; Gondoyl-CoA; Hydrogen Ion; LPA(22:0/0:0); NAD; NADH; PA(22:0/20:1(11Z)); Phosphate; TG(22:0/20:1(11Z)/20:2(11Z,14Z)); Water

## References
PMID 18238778, PMID 21873652, PMID 16214399, PMID 8944226, PMID 24549054, PMID 7772607, PMID 14702039, PMID 17974005